One subsystem of EMBL GEMs Comamonas terrigena NBRC 13299, a genome-scale metabolic model of Comamonas terrigena NBRC 13299: 33 reactions and 26 genes.
The model file names no subsystems; reactions are grouped by the subsystem or pathway that their identifiers have in BiGG, VMH, KEGG or MetaCyc, so a group may be only a fragment of its pathway.

- 4-Aminobutanoate [extracellular space] + H+ [extracellular space] <-> 4-Aminobutanoate [cytosol] + H+ [cytosol]. 4 aminobutyrate reversible transport in via proton symport, encoded by CT3_RS16315.
- Acetaldehyde [extracellular space] <-> Acetaldehyde [cytosol]. Acetaldehyde reversible transport, spontaneous (no gene).
- L-Alanine [extracellular space] + H+ [extracellular space] <-> L-Alanine [cytosol] + H+ [cytosol]. L alanine reversible transport via proton symport, encoded by cycA.
- L-Arginine [extracellular space] + H+ [extracellular space] -> L-Arginine [cytosol] + H+ [cytosol]. L arganine reversible transport via proton symport, encoded by CT3_RS04785.
- L-Arginine [extracellular space] <-> L-Arginine [cytosol]. ARGtiDF, encoded by CT3_RS04785.
- Benzoate [extracellular space] <-> Benzoate [cytosol]. Benzoate transport (diffusion), spontaneous (no gene).
- 1,5-Diaminopentane [cytosol] + H+ [extracellular space] + L-Lysine [extracellular space] -> H+ [cytosol] + L-Lysine [cytosol] + 1,5-Diaminopentane [extracellular space]. Lysine/Cadaverine antiporter, no gene assigned.
- L-Lysine [extracellular space] <-> L-Lysine [cytosol]. LYStiDF, encoded by CT3_RS04785.
- Succinate [cytosol] + Citrate [extracellular space] -> Citrate [cytosol] + Succinate [extracellular space]. Citrate transport via succinate antiport, encoded by CT3_RS00930.
- CO2 [extracellular space] <-> CO2 [cytosol]. CO2 transporter via diffusion, spontaneous (no gene).
- H+ [extracellular space] + D-Lactate [extracellular space] <-> H+ [cytosol] + D-Lactate [cytosol]. D lactate transport via proton symport, encoded by CT3_RS05365.
- Glycolate [extracellular space] + H+ [extracellular space] <-> Glycolate [cytosol] + H+ [cytosol]. Glycolate transport via proton symport, reversible, encoded by CT3_RS05365.
- Glycine [extracellular space] + H+ [extracellular space] <-> Glycine [cytosol] + H+ [cytosol]. Glycine reversible transport via proton symport, encoded by cycA.
- H2O [extracellular space] <-> H2O [cytosol]. H2O transport via diffusion, encoded by aqpZ (can also be spontaneous).
- Hydrogen sulfide [extracellular space] <-> Hydrogen sulfide [cytosol]. H2St, spontaneous (no gene).
- H+ [extracellular space] + L-Idonate [extracellular space] <-> H+ [cytosol] + L-Idonate [cytosol]. L-idonate transport via proton symport, reversible (EC 3.6.3), encoded by CT3_RS15475.
- H+ [extracellular space] + Potassium [extracellular space] -> H+ [cytosol] + Potassium [cytosol]. Potassium reversible transport  via proton symport, encoded by CT3_RS11385 or CT3_RS20160.
- H+ [extracellular space] + L-Lactate [extracellular space] <-> H+ [cytosol] + L-Lactate [cytosol]. L lactate reversible transport via proton symport, encoded by CT3_RS14980 or CT3_RS05365.
- H+ [extracellular space] + L-Lysine [extracellular space] -> H+ [cytosol] + L-Lysine [cytosol]. L lysine reversible transport via proton symport, encoded by CT3_RS09680.
- Nicotinate [extracellular space] -> Nicotinate [cytosol]. Nicotinic acid transport, no gene assigned.
- Sodium [cytosol] + H+ [extracellular space] -> H+ [cytosol] + Sodium [extracellular space]. Sodium proton antiporter  HNA is 11, encoded by CT3_RS07640 or CT3_RS07630 or CT3_RS07625 or CT3_RS07620 or mnhG or WP_066539243.1 or CT3_RS02505 or WP_083520243.1.
- Ammonium [extracellular space] <-> Ammonium [cytosol]. Ammonia reversible transport, encoded by CT3_RS00800 (can also be spontaneous).
- Nitric oxide [extracellular space] <-> Nitric oxide [cytosol]. NO transport (diffusion), no gene assigned.
- O2 [extracellular space] <-> O2 [cytosol]. O2 transport  diffusion, spontaneous (no gene).
- Ornithine [extracellular space] <-> Ornithine [cytosol]. Ornithine transport via diffusion, encoded by CT3_RS04785.
- H+ [extracellular space] + Phosphate [extracellular space] <-> H+ [cytosol] + Phosphate [cytosol]. Phosphate reversible transport via symport, encoded by CT3_RS04650.
- Sodium [extracellular space] + (R)-Pantothenate [extracellular space] <-> Sodium [cytosol] + (R)-Pantothenate [cytosol]. Pantothenate sodium symporter, encoded by CT3_RS03880.
- H+ [extracellular space] + L-Proline [extracellular space] <-> H+ [cytosol] + L-Proline [cytosol]. L proline reversible transport via proton symport, encoded by CT3_RS16315 or CT3_RS02580.
- Sodium [extracellular space] + L-Proline [extracellular space] -> Sodium [cytosol] + L-Proline [cytosol]. Na+/Proline-L symporter, encoded by putP.
- H+ [extracellular space] + Pyruvate [extracellular space] <-> H+ [cytosol] + Pyruvate [cytosol]. Pyruvate transport in via proton symport, encoded by CT3_RS14980.
- Sodium [extracellular space] + L-Serine [extracellular space] -> Sodium [cytosol] + L-Serine [cytosol]. L-serine via sodium symport, encoded by sstT.
- Spermidine [cytosol] + H+ [extracellular space] -> H+ [cytosol] + Spermidine [extracellular space]. Spermidine transport out via proton antiport, encoded by CT3_RS20750.
- Sodium [extracellular space] + L-Threonine [extracellular space] -> Sodium [cytosol] + L-Threonine [cytosol]. L-threonine  via sodium symport, encoded by sstT.

Genes: CT3_RS16315, cycA, CT3_RS04785, CT3_RS00930, CT3_RS05365, aqpZ, CT3_RS15475, CT3_RS11385, CT3_RS20160, CT3_RS14980, CT3_RS09680, CT3_RS07640, CT3_RS07630, CT3_RS07625, CT3_RS07620, mnhG, WP_066539243.1, CT3_RS02505, WP_083520243.1, CT3_RS00800, CT3_RS04650, CT3_RS03880, CT3_RS02580, putP, sstT, CT3_RS20750

Subsystem: Transport, extracellular